De Novo Triacylglycerol Biosynthesis TG(20:2(11Z,14Z)/20:2(11Z,14Z)/18:4(6Z,9Z,12Z,15Z)) (SMP0141160)

Organism: Mus musculus
Category: Metabolite Pathway / Metabolic

Description
A triglyceride (TG, triacylglycerol, TAG, or triacylglyceride) is an ester derived from glycerol and three fatty acids. Triglycerides are the main constituents of body fat in humans and other animals, as well as vegetable fat. They are also present in the blood to enable the bidirectional transference of adipose fat and blood glucose from the liver, and are a major component of human skin oils. (Wikipedia) De novo biosynthesis of triglycerides is also known as the phosphatidic acid pathway, and it is mainly associated with the liver and adipose tissue. All membrane-localized enzymes are coloured dark green in the image. First, dihydroxyacetone phosphate (or glycerone phosphate) from glycolysis is used by the cytosolic enzyme glycerol-3-phosphate dehydrogenase [NAD(+)] to synthesize sn-glycerol 3-phosphate. Second, the mitochondrial outer membrane enzyme glycerol-3-phosphate acyltransferase esterifies an acyl-group to the sn-1 position of sn-glycerol 3-phosphate to form 1-acyl-sn-glycerol 3-phosphate (lysophosphatidic acid or LPA). The next three steps are localized to the endoplasmic reticulum membrane. The enzyme 1-acyl-sn-glycerol-3-phosphate acyltransferase converts LPA into phosphatidic acid (1,2-diacyl-sn-glycerol 3-phosphate) by esterifying an acyl-group to the sn-2 position of the glycerol backbone. Next, magnesium-dependent phosphatidate phosphatase catalyzes the conversion of phosphatidic acid into diacylglycerol. Last, the enzyme diacylglycerol O-acyltransferase synthesizes triacylglycerol from diacylglycerol and a fatty acyl-CoA.

Reactions among these elements
1. Dihydroxyacetone phosphate + NADH => Glycerol 3-phosphate + NAD; catalysed by Glycerol-3-phosphate dehydrogenase [NAD(+)], cytoplasmic (Gpd1)
2. Eicosadienoyl-CoA + Glycerol 3-phosphate => Coenzyme A + LysoPA(20:2(11Z,14Z)/0:0); catalysed by Glycerol-3-phosphate acyltransferase (Gpam)
3. LysoPA(20:2(11Z,14Z)/0:0) + Eicosadienoyl-CoA => Coenzyme A + PA(20:2(11Z,14Z)/20:2(11Z,14Z)); catalysed by 1-Acyl-sn-glycerol-3-phosphate acyltransferase (Agpat2)
4. PA(20:2(11Z,14Z)/20:2(11Z,14Z)) + Water => DG(20:2(11Z,14Z)/20:2(11Z,14Z)/0:0) + Phosphate; catalysed by Phosphatidate phosphatase (Lpin1)
5. DG(20:2(11Z,14Z)/20:2(11Z,14Z)/0:0) + Stearidonoyl-CoA => TG(20:2(11Z,14Z)/20:2(11Z,14Z)/18:4(6Z,9Z,12Z,15Z)) + Coenzyme A; catalysed by Diacylglycerol O-acyltransferase

Proteins
Glycerol-3-phosphate dehydrogenase [NAD(+)], cytoplasmic (Gpd1, P13707); Glycerol-3-phosphate dehydrogenase [NAD(+)], cytoplasmic (Gpd1, Q5DTS5); Glycerol-3-phosphate acyltransferase; 1-acyl-sn-glycerol-3-phosphate acyltransferase

Genes in the diagram
Gpam, Agpat1, Lpin1, Dgat1

Metabolites
Coenzyme A; DG(20:2(11Z,14Z)/20:2(11Z,14Z)/0:0); Dihydroxyacetone phosphate; Eicosadienoyl-CoA; Glycerol 3-phosphate; Hydrogen Ion; LysoPA(20:2(11Z,14Z)/0:0); NAD; NADH; PA(20:2(11Z,14Z)/20:2(11Z,14Z)); Phosphate; Stearidonoyl-CoA; TG(20:2(11Z,14Z)/20:2(11Z,14Z)/18:4(6Z,9Z,12Z,15Z)); Water

References
PMID 3027100, PMID 3755721, PMID 3015943, PMID 1721057, PMID 16682971, PMID 16141072, PMID 9299423, PMID 14656967, PMID 15367102, PMID 11792863, PMID 11138012, PMID 9789033